# De Novo Triacylglycerol Biosynthesis TG(20:2(11Z,14Z)/18:0/18:4(6Z,9Z,12Z,15Z)) (SMP0160219, PW161888)

Organism: Bos taurus
Category: Metabolite Pathway / Metabolic
Propagated by homology from SMP0034569

## Description
A triglyceride (TG, triacylglycerol, TAG, or triacylglyceride) is an ester derived from glycerol and three fatty acids. Triglycerides are the main constituents of body fat in humans and other animals, as well as vegetable fat. They are also present in the blood to enable the bidirectional transference of adipose fat and blood glucose from the liver, and are a major component of human skin oils. (Wikipedia) De novo biosynthesis of triglycerides is also known as the phosphatidic acid pathway, and it is mainly associated with the liver and adipose tissue. All membrane-localized enzymes are coloured dark green in the image. First, dihydroxyacetone phosphate (or glycerone phosphate) from glycolysis is used by the cytosolic enzyme glycerol-3-phosphate dehydrogenase [NAD(+)] to synthesize sn-glycerol 3-phosphate. Second, the mitochondrial outer membrane enzyme glycerol-3-phosphate acyltransferase esterifies an acyl-group to the sn-1 position of sn-glycerol 3-phosphate to form 1-acyl-sn-glycerol 3-phosphate (lysophosphatidic acid or LPA). The next three steps are localized to the endoplasmic reticulum membrane. The enzyme 1-acyl-sn-glycerol-3-phosphate acyltransferase converts LPA into phosphatidic acid (1,2-diacyl-sn-glycerol 3-phosphate) by esterifying an acyl-group to the sn-2 position of the glycerol backbone. Next, magnesium-dependent phosphatidate phosphatase catalyzes the conversion of phosphatidic acid into diacylglycerol. Last, the enzyme diacylglycerol O-acyltransferase synthesizes triacylglycerol from diacylglycerol and a fatty acyl-CoA.

## Reactions among these elements
1. Dihydroxyacetone phosphate + NADH => Glycerol 3-phosphate + NAD; enzyme: Glycerol-3-phosphate dehydrogenase [NAD(+)], cytoplasmic (GPD1)
2. Eicosadienoyl-CoA + Glycerol 3-phosphate => Coenzyme A + LysoPA(20:2(11Z,14Z)/0:0); enzyme: Glycerol-3-phosphate acyltransferase (GNPAT)
3. LysoPA(20:2(11Z,14Z)/0:0) + Stearoyl-CoA => Coenzyme A + PA(20:2(11Z,14Z)/18:0); enzyme: 1-Acyl-sn-glycerol-3-phosphate acyltransferase
4. PA(20:2(11Z,14Z)/18:0) + Water => DG(20:2(11Z,14Z)/18:0/0:0) + Phosphate; enzyme: Phosphatidate phosphatase
5. DG(20:2(11Z,14Z)/18:0/0:0) + Stearidonoyl-CoA => TG(20:2(11Z,14Z)/18:0/18:4(6Z,9Z,12Z,15Z)) + Coenzyme A; enzyme: Diacylglycerol O-acyltransferase

## Proteins
Glycerol-3-phosphate dehydrogenase [NAD(+)], cytoplasmic (GPD1, Q5EA88)

## Metabolites
Coenzyme A; DG(20:2(11Z,14Z)/18:0/0:0); Dihydroxyacetone phosphate; Eicosadienoyl-CoA; Glycerol 3-phosphate; Hydrogen Ion; LysoPA(20:2(11Z,14Z)/0:0); NAD; NADH; PA(20:2(11Z,14Z)/18:0); Phosphate; Stearidonoyl-CoA; Stearoyl-CoA; TG(20:2(11Z,14Z)/18:0/18:4(6Z,9Z,12Z,15Z)); Water

## References
PMID 16305752, PMID 16276094, PMID 11860120, PMID 19393038, PMID 11827942, PMID 12077321